L-arabinose degradation II in an organism or community that the file does not name
Subsystem of B_wexlerae (DriesClose/Validation-PaRMMoSaHN), a genome-scale metabolic model of an organism or community that the file does not name. It holds 28 reactions and 4 genes.

1. Glycerol:NAD+ oxidoreductase (rxn00763_c0), EC 1.1.1.1
   NAD + Glycerol <=> H+ + NADH + D-Glyceraldehyde  (cytosol)
   Genes: KMAKEL_11665 or KMAKEL_16290

2. Glycerol:NADP+ oxidoreductase (rxn00765_c0), EC 1.1.1.21, 1.1.1.139
   NADP + Glycerol <=> H+ + NADPH + D-Glyceraldehyde  (cytosol)
   Genes: KMAKEL_02950 or KMAKEL_16290

3. Xylitol:NADP+ oxidoreductase (rxn01043_c0), EC 1.1.1.21, 1.1.1.139
   NADP + Xylitol <=> H+ + NADPH + Xylose  (cytosol)
   Genes: KMAKEL_16290

4. L-Arabitol:NAD+ 1-oxidoreductase (rxn01290_c0), EC 1.1.1.21, 1.1.1.139
   NAD + L-Lyxitol <=> H+ + NADH + L-Arabinose  (cytosol)
   Genes: KMAKEL_16290

5. L-Arabitol:NADP+ 1-oxidoreductase (rxn01291_c0), EC 1.1.1.21, 1.1.1.139
   NADP + L-Lyxitol <=> H+ + NADPH + L-Arabinose  (cytosol)
   Genes: KMAKEL_16290

6. D-Glucitol:NADP+ 1-oxidoreductase (rxn01310_c0), EC 1.1.1.21, 1.1.1.139
   NADP + Sorbitol <=> H+ + D-Glucose + NADPH  (cytosol)
   Genes: KMAKEL_16290

7. L-arabinitol:NAD+ 4-oxidoreductase (L-xylulose-forming) (rxn01391_c0), EC 1.1.1.12
   NAD + L-Lyxitol <=> H+ + NADH + L-Lyxulose  (cytosol)
   Genes: KMAKEL_15475

8. Xylitol:NADP+ 4-oxidoreductase (L-xylulose-forming) (rxn01392_c0), EC 1.1.1.10
   NADP + Xylitol <=> H+ + NADPH + L-Lyxulose  (cytosol)
   Genes: KMAKEL_15475

9. Propane-1,2-diol:NAD+ 1-oxidoreductase (rxn01879_c0), EC 1.1.1.21, 1.1.1.139
   NADP + 1,2-Propanediol <=> H+ + NADPH + Lactaldehyde  (cytosol)
   Genes: KMAKEL_16290

10. Lactaldehyde:NAD+ 1-oxidoreductase (rxn01835_c0), EC 1.1.1.21, 1.1.1.139
   NAD + Lactaldehyde <=> H+ + NADH + 2-Oxopropanal  (cytosol)
   Genes: KMAKEL_16290

11. (R)-Lactaldehyde:NAD+ oxidoreductase (rxn01831_c0), EC 1.1.1.78
   NAD + D-Lactaldehyde <=> H+ + NADH + 2-Oxopropanal  (cytosol)
   Genes: KMAKEL_16290

12. Lactaldehyde:NAD+ 1-oxidoreductase (rxn15341_c0), EC 1.1.1.21, 1.1.1.139
   NAD + L-Lactaldehyde <=> H+ + NADH + 2-Oxopropanal  (cytosol)
   Genes: KMAKEL_16290

13. Alditol:NAD+ 1-oxidoreductase (rxn06252_c0), EC 1.1.1.21, 1.1.1.139
   NAD + Alditol <=> H+ + NADH + Aldose  (cytosol)
   Genes: KMAKEL_16290

14. Alditol:NADP+ 1-oxidoreductase (rxn06253_c0), EC 1.1.1.21, 1.1.1.139
   NADP + Alditol <=> H+ + NADPH + Aldose  (cytosol)
   Genes: KMAKEL_16290

15. galactitol:NAD+ 1-oxidoreductase (rxn11551_c0), EC 1.1.1.21, 1.1.1.139
   H+ + NADH + Galactose <=> NAD + Dulcose  (cytosol)
   Genes: KMAKEL_16290

16. galactitol:NADP+ 1-oxidoreductase (rxn11552_c0), EC 1.1.1.21, 1.1.1.139
   H+ + NADPH + Galactose <=> NADP + Dulcose  (cytosol)
   Genes: KMAKEL_16290

17. galactitol:NAD+ 1-oxidoreductase (rxn15122_c0), EC 1.1.1.21, 1.1.1.139
   H+ + NADH + beta D-Galactose <=> NAD + Dulcose  (cytosol)
   Genes: KMAKEL_16290

18. galactitol:NAD+ 1-oxidoreductase (rxn15123_c0), EC 1.1.1.21, 1.1.1.139
   H+ + NADH + alpha-D-Galactose <=> NAD + Dulcose  (cytosol)
   Genes: KMAKEL_16290

19. galactitol:NADP+ 1-oxidoreductase (rxn15126_c0), EC 1.1.1.21, 1.1.1.139
   H+ + NADPH + beta D-Galactose <=> NADP + Dulcose  (cytosol)
   Genes: KMAKEL_16290

20. galactitol:NADP+ 1-oxidoreductase (rxn15127_c0), EC 1.1.1.21, 1.1.1.139
   H+ + NADPH + alpha-D-Galactose <=> NADP + Dulcose  (cytosol)
   Genes: KMAKEL_16290

21. xylitol:NADP+ oxidoreductase (rxn15189_c0), EC 1.1.1.21, 1.1.1.139
   NADP + Xylitol <=> H+ + NADPH + alpha-D-Xylose  (cytosol)
   Genes: KMAKEL_16290

22. xylitol:NADP+ oxidoreductase (rxn15190_c0), EC 1.1.1.21, 1.1.1.139
   NADP + Xylitol <=> H+ + NADPH + beta-D-Xylose  (cytosol)
   Genes: KMAKEL_16290

23. L-Arabitol:NAD+ 1-oxidoreductase (rxn15238_c0), EC 1.1.1.21, 1.1.1.139
   NAD + L-Lyxitol <=> H+ + NADH + beta-L-Arabinose  (cytosol)
   Genes: KMAKEL_16290

24. L-Arabitol:NADP+ 1-oxidoreductase (rxn15240_c0), EC 1.1.1.21, 1.1.1.139
   NADP + L-Lyxitol <=> H+ + NADPH + beta-L-Arabinose  (cytosol)
   Genes: KMAKEL_16290

25. L-Arabitol:NAD+ 1-oxidoreductase (rxn15239_c0), EC 1.1.1.21, 1.1.1.139
   NAD + L-Lyxitol <=> H+ + NADH + alpha-L-Arabinose  (cytosol)
   Genes: KMAKEL_16290

26. L-Arabitol:NADP+ 1-oxidoreductase (rxn15241_c0), EC 1.1.1.21, 1.1.1.139
   NADP + L-Lyxitol <=> H+ + NADPH + alpha-L-Arabinose  (cytosol)
   Genes: KMAKEL_16290

27. Propane-1,2-diol:NAD+ 1-oxidoreductase (rxn15345_c0), EC 1.1.1.21, 1.1.1.139
   NADP + (2S)-propane-1,2-diol <=> H+ + NADPH + L-Lactaldehyde  (cytosol)
   Genes: KMAKEL_16290

28. Propane-1,2-diol:NAD+ 1-oxidoreductase (rxn15346_c0), EC 1.1.1.21, 1.1.1.139
   NADP + (R)-1,2-Propanediol <=> H+ + NADPH + D-Lactaldehyde  (cytosol)
   Genes: KMAKEL_16290

Genes: KMAKEL_11665, KMAKEL_16290, KMAKEL_02950, KMAKEL_15475